formylTHFbiosynthesisI, formylTHFbiosynthesisII, folatetransformations, glycinebiosynthesisI, purinedegradationII(anaerobic), folatepolyglutamylationI, photorespiration in an organism or community that the file does not name
Subsystem of PlantCoreMetabolism v1.3.0 (NAMlab/PlantEd), a genome-scale metabolic model of an organism or community that the file does not name. It holds 9 reactions.

reaction | equation | compartment | EC | gene rule | PMID
GLYOHMETRANS-RXN:NIL | SER + THF ⇌ GLY + H2O + METHYLENE-THF | cytoplasm | 2.1.2.1 | - | -
GLYOHMETRANS-RXN:NIL | SER + THF ⇌ METHYLENE-THF + GLY + H2O | mitochondrion | 2.1.2.1 | - | -
GLYOHMETRANS-RXN:NIL | THF + SER ⇌ GLY + H2O + METHYLENE-THF | plastid | 2.1.2.1 | - | -
GLYOHMETRANS-RXN:NIL | SER + THF ⇌ METHYLENE-THF + GLY + H2O | cytoplasm | 2.1.2.1 | - | -
GLYOHMETRANS-RXN:NIL | SER + THF ⇌ METHYLENE-THF + GLY + H2O | mitochondrion | 2.1.2.1 | - | -
GLYOHMETRANS-RXN:NIL | THF + SER ⇌ GLY + METHYLENE-THF + H2O | plastid | 2.1.2.1 | - | -
GLYOHMETRANS-RXN:NIL | SER + THF ⇌ METHYLENE-THF + GLY + H2O | cytoplasm | 2.1.2.1 | - | -
GLYOHMETRANS-RXN:NIL | SER + THF ⇌ METHYLENE-THF + GLY + H2O | mitochondrion | 2.1.2.1 | - | -
GLYOHMETRANS-RXN:NIL | THF + SER ⇌ GLY + METHYLENE-THF + H2O | plastid | 2.1.2.1 | - | -